Clostridium bolteae ATCC BAA-613 (cgj-tang/MAMBO_MCMC_run): Tyrosine, Tryptophan, and Phenylalanine Metabolism
Organism: Enterocloster bolteae
18 reactions and 21 genes.
The model file names no subsystems; reactions are grouped by the subsystem or pathway that their identifiers have in BiGG, VMH, KEGG or MetaCyc, so a group may be only a fragment of its pathway.

1. amidase (AMID2), EC 3.5.1.4
   H2O + 2-Phenylacetamide -> Ammonium + phenylacetate  (cytosol)
   Genes: 0000000.0.peg.5253

2. 3-deoxy-D-arabino-heptulosonate 7-phosphate synthetase (DDPA), EC 4.1.2.15
   D-Erythrose 4-phosphate + H2O + Phosphoenolpyruvate -> 2-Dehydro-3-deoxy-D-arabino-heptonate 7-phosphate + phosphate  (cytosol)
   Genes: 0000000.0.peg.1791 and 0000000.0.peg.2877

3. 3-dehydroquinate synthase (DHQS), EC 4.2.3.4
   2-Dehydro-3-deoxy-D-arabino-heptonate 7-phosphate -> 3-Dehydroquinate + phosphate  (cytosol)
   Genes: 0000000.0.peg.3248

4. 3-dehydroquinate dehydratase, irreversible (DHQTi), EC 4.2.1.10
   3-Dehydroquinate -> 3-Dehydroshikimate + H2O  (cytosol)
   Genes: 0000000.0.peg.690

5. shikimate dehydrogenase (SHK3Dr), EC 1.1.1.25
   3-Dehydroshikimate + H+ + NADPH <-> NADP+ + Shikimate  (cytosol)
   Genes: 0000000.0.peg.687

6. shikimate kinase (SHKK), EC 2.7.1.71
   ATP + Shikimate -> ADP + H+ + Shikimate 5-phosphate  (cytosol)
   Genes: 411902.9.peg.2154 or 411902.9.peg.687

7. 3-phosphoshikimate 1-carboxyvinyltransferase (PSCVT), EC 2.5.1.19
   Phosphoenolpyruvate + Shikimate 5-phosphate <-> 5-O-(1-Carboxyvinyl)-3-phosphoshikimate + phosphate  (cytosol)
   Genes: 411902.9.peg.1793

8. chorismate synthase (CHORS), EC 4.2.3.5
   5-O-(1-Carboxyvinyl)-3-phosphoshikimate -> chorismate + phosphate  (cytosol)
   Genes: 411902.9.peg.1434

9. anthranilate synthase (ANS), EC 4.1.3.27
   chorismate + L-glutamine -> anthranilate + L-glutamate(1-) + H+ + pyruvate  (cytosol)
   Genes: 411902.9.peg.172 and 411902.9.peg.173

10. anthranilate phosphoribosyltransferase (ANPRT), EC 2.4.2.18
   anthranilate + 5-Phospho-alpha-D-ribose 1-diphosphate -> Diphosphate + N-(5-Phospho-D-ribosyl)anthranilate  (cytosol)
   Genes: 411902.9.peg.171

11. phenylalanine transaminase (PHETA1), EC 2.6.1.58
   2-Oxoglutarate + L-phenylalanine <-> L-glutamate(1-) + keto-phenylpyruvate  (cytosol)
   Genes: 0000000.0.peg.652 and 0000000.0.peg.653

12. tyrosine transaminase (TYRTA), EC 2.6.1.5
   2-Oxoglutarate + L-tyrosine <-> 3-(4-hydroxyphenyl)pyruvate + L-glutamate(1-)  (cytosol)
   Genes: 0000000.0.peg.652 and 0000000.0.peg.653

13. chorismate mutase (CHORM), EC 5.4.99.5
   chorismate -> Prephenate  (cytosol)
   Genes: 411902.9.peg.108

14. prephenate dehydrogenase (PPND), EC 1.3.1.12
   NAD+ + Prephenate -> 3-(4-hydroxyphenyl)pyruvate + CO2 + NADH  (cytosol)
   Genes: 411902.9.peg.1792

15. PrephenateNADP+ oxidoreductase(decarboxylating) (PPND2), EC 1.3.1.13
   NADP+ + Prephenate -> 3-(4-hydroxyphenyl)pyruvate + CO2 + NADPH  (cytosol)
   Genes: 0000000.0.peg.1792

16. prephenate dehydratase (PPNDH), EC 4.2.1.51
   H+ + Prephenate -> CO2 + H2O + keto-phenylpyruvate  (cytosol)
   Genes: 411902.9.peg.108

17. indole-3-glycerol-phosphate synthase (IGPS), EC 4.1.1.48
   1-(2-Carboxyphenylamino)-1-deoxy-D-ribulose 5-phosphate + H+ -> C-(3-Indolyl)-glycerol 3-phosphate + CO2 + H2O  (cytosol)
   Genes: 411902.9.peg.170

18. tryptophan synthase (indoleglycerol phosphate) (TRPS1), EC 4.2.1.20
   C-(3-Indolyl)-glycerol 3-phosphate + L-serine -> Glyceraldehyde 3-phosphate + H2O + L-tryptophan  (cytosol)
   Genes: 411902.9.peg.167 and 411902.9.peg.168

Genes: 0000000.0.peg.5253, 411902.9.peg.171, 411902.9.peg.172, 411902.9.peg.173, 411902.9.peg.108, 411902.9.peg.1434, 0000000.0.peg.1791, 0000000.0.peg.2877, 0000000.0.peg.3248, 0000000.0.peg.690, 411902.9.peg.170, 0000000.0.peg.652, 0000000.0.peg.653, 411902.9.peg.1792, 0000000.0.peg.1792, 411902.9.peg.1793, 0000000.0.peg.687, 411902.9.peg.2154, 411902.9.peg.687, 411902.9.peg.167, 411902.9.peg.168